AGORA2 Streptococcus agalactiae FSL S3 337: Flavonoid, isoflavonoid, and polyphenol metabolism
Organism: Streptococcus agalactiae FSL S3 337
16 reactions and 12 genes.

1. S-Adenosyl-L-methionine:zymosterol C-methyltransferase
   S-Adenosyl-L-methionine + zymosterol <=> S-Adenosyl-L-homocysteine + Fecosterol + H+  (cytosol)
   Genes: SAG0037_RS114915 or QOR44_RS06450

2. S-Adenosyl-L-methionine: Cycloartenol Methyltransferase
   S-Adenosyl-L-methionine + Cycloartenol <=> 24-Methylenecycloartanol + S-Adenosyl-L-homocysteine + H+  (cytosol)
   Genes: SAG0037_RS114915 or QOR44_RS06450

3. S-Adenosyl-L-methionine:5,7,4-trihydroxyflavone 4-O-methyltransferase
   S-Adenosyl-L-methionine + Apigenin <=> Acacetin + S-Adenosyl-L-homocysteine + H+  (cytosol)
   Genes: SAG0037_RS120495 or WP_000244923.1

4. hydroxycinnamoyl-CoA:anthocyanidin 3,5-diglucoside 5-O-glucoside-6-O-hydroxycinnamoyltransferase
   Caffeoyl-CoA + Pelargonidin 3,5-di-beta-D-glucoside <=> CoA + H+ + Pelargonidin 3-glucoside 5-caffeoylglucoside  (cytosol)
   Genes: SAG0037_RS112595

5. hydroxycinnamoyl-CoA:anthocyanidin 3,5-diglucoside 5-O-glucoside-6-O-hydroxycinnamoyltransferase
   Caffeoyl-CoA + Delphinidin 3,5-diglucoside <=> CoA + Delphinidin 3-glucoside 5-caffoyl-glucoside + H+  (cytosol)
   Genes: SAG0037_RS112595

6. hydroxycinnamoyl-CoA:anthocyanidin 3,5-diglucoside 5-O-glucoside-6-O-hydroxycinnamoyltransferase
   4-coumaroyl-CoA(4-) + Pelargonidin 3,5-di-beta-D-glucoside <=> Pelargonidin 3-O-beta-D-glucoside 5-O-(6-coumaroyl-beta-D-glucoside) + CoA  (cytosol)
   Genes: SAG0037_RS112595

7. hydroxycinnamoyl-CoA:anthocyanidin 3,5-diglucoside 5-O-glucoside-6-O-hydroxycinnamoyltransferase
   4-coumaroyl-CoA(4-) + Delphinidin 3,5-diglucoside <=> Delphinidin 3-O-beta-D-glucoside 5-O-(6-coumaroyl-beta-D-glucoside) + CoA  (cytosol)
   Genes: SAG0037_RS112595

8. hydroxycinnamoyl-CoA:anthocyanidin 3,5-diglucoside 5-O-glucoside-6-O-hydroxycinnamoyltransferase
   Caffeoyl-CoA + Cyanin <=> Cyanidin 3-glucoside 5-caffeoylglucoside + CoA + H+  (cytosol)
   Genes: SAG0037_RS112595

9. hydroxycinnamoyl-CoA:anthocyanidin 3,5-diglucoside 5-O-glucoside-6-O-hydroxycinnamoyltransferase
   4-coumaroyl-CoA(4-) + Cyanin <=> Cyanidin 3-O-beta-D-glucoside 5-O-(6-coumaroyl-beta-D-glucoside) + CoA  (cytosol)
   Genes: SAG0037_RS112595

10. (R)-mandelate:NAD+ 2-oxidoreductase
   NAD+ + (R)-Mandelate <=> Benzoylformate + H+ + NADH  (cytosol)
   Genes: SAG0037_RS119530 or WP_000542446.1

11. (R)-(+)-Citronellal:NAD+ Oxidoreductase
   H2O + NAD+ + (R)-(+)-Citronellal <=> Citronellate + 2 H+ + NADH  (cytosol)
   Genes: SAG0037_RS119530 or WP_000542446.1

12. (S)-(-)-Citronellal:NAD+ Oxidoreductase
   H2O + NAD+ + (S)-3,7-Dimethyloct-6-enal <=> Citronellate + 2 H+ + NADH  (cytosol)
   Genes: WP_000542446.1 or SAG0037_RS119530

13. thiomorpholine-3-carboxylate:NADP+ 5,6-oxidoreductase
   NADP+ + Thiomorpholine 3-carboxylate <=> 3,4-Dehydrothiomorpholine-3-carboxylate + H+ + NADPH  (cytosol)
   Genes: QOR44_RS05410 or WP_000766630.1

14. thiomorpholine-3-carboxylate:NAD+ 5,6-oxidoreductase
   NAD+ + Thiomorpholine 3-carboxylate <=> 3,4-Dehydrothiomorpholine-3-carboxylate + H+ + NADH  (cytosol)
   Genes: WP_000766630.1 or QOR44_RS05410

15. violaxanthin-neoxanthin isomerase (epoxide-opening)
   Violaxanthin <=> Neoxanthin  (cytosol)
   Genes: SAG0037_RS113305 or WP_000049272.1 or WP_000675284.1

16. violaxanthin-neoxanthin isomerase (epoxide-opening)
   9-cis-Neoxanthin <=> 9-cis-Violaxanthin  (cytosol)
   Genes: SAG0037_RS113305 or WP_000675284.1 or WP_000049272.1